One subsystem of modelSCE_HSA (edkerk/pcSecYeastSpecies), a genome-scale metabolic model of Saccharomyces cerevisiae S288C: 9745 reactions and 290 genes (part 40 of 40).
The model file names no subsystems; reactions are grouped by the subsystem or pathway that their identifiers have in BiGG, VMH, KEGG or MetaCyc, so a group may be only a fragment of its pathway.

9518. phosphatidyl-L-serine (1-16:0, 2-18:1) [endoplasmic reticulum membrane] SLIME rxn
   phosphatidyl-L-serine (1-16:0, 2-18:1) [endoplasmic reticulum membrane] => 0.256429 C16:0 chain [cytoplasm] + 0.282467 C18:1 chain [cytoplasm] + 0.762018 phosphatidyl-L-serine backbone [endoplasmic reticulum membrane]

9519. phosphatidyl-L-serine (1-16:1, 2-18:1) transport, ER membrane-Golgi membrane
   phosphatidyl-L-serine (1-16:1, 2-18:1) [endoplasmic reticulum membrane] => phosphatidyl-L-serine (1-16:1, 2-18:1) [Golgi membrane]
   Genes: NEO1 [YIL048W]

9520. phosphatidyl-L-serine (1-16:1, 2-18:1) transport, ER membrane-Golgi membrane
   phosphatidyl-L-serine (1-16:1, 2-18:1) [Golgi membrane] => phosphatidyl-L-serine (1-16:1, 2-18:1) [endoplasmic reticulum membrane]
   Genes: NEO1 [YIL048W]

9521. phosphatidyl-L-serine (1-16:1, 2-18:1) transport, ER membrane-Golgi membrane
   phosphatidyl-L-serine (1-16:1, 2-18:1) [endoplasmic reticulum membrane] => phosphatidyl-L-serine (1-16:1, 2-18:1) [Golgi membrane]
   Genes: DNF3 [YMR162C]

9522. phosphatidyl-L-serine (1-16:1, 2-18:1) transport, ER membrane-Golgi membrane
   phosphatidyl-L-serine (1-16:1, 2-18:1) [Golgi membrane] => phosphatidyl-L-serine (1-16:1, 2-18:1) [endoplasmic reticulum membrane]
   Genes: DNF3 [YMR162C]

9523. phosphatidyl-L-serine (1-16:1, 2-18:1) transport, ER membrane-vacuolar membrane
   phosphatidyl-L-serine (1-16:1, 2-18:1) [endoplasmic reticulum membrane] <=> phosphatidyl-L-serine (1-16:1, 2-18:1) [vacuolar membrane]

9524. phosphatidyl-L-serine (1-16:1, 2-18:1) transport, ER membrane-cell envelope
   phosphatidyl-L-serine (1-16:1, 2-18:1) [endoplasmic reticulum membrane] => phosphatidyl-L-serine (1-16:1, 2-18:1) [cell envelope]
   Genes: NEO1 [YIL048W]

9525. phosphatidyl-L-serine (1-16:1, 2-18:1) transport, ER membrane-cell envelope
   phosphatidyl-L-serine (1-16:1, 2-18:1) [cell envelope] => phosphatidyl-L-serine (1-16:1, 2-18:1) [endoplasmic reticulum membrane]
   Genes: NEO1 [YIL048W]

9526. phosphatidyl-L-serine (1-16:1, 2-18:1) [endoplasmic reticulum membrane] SLIME rxn
   phosphatidyl-L-serine (1-16:1, 2-18:1) [endoplasmic reticulum membrane] => 0.254413 C16:1 chain [cytoplasm] + 0.282467 C18:1 chain [cytoplasm] + 0.760002 phosphatidyl-L-serine backbone [endoplasmic reticulum membrane]

9527. phosphatidyl-L-serine (1-18:0, 2-18:1) transport, ER membrane-Golgi membrane
   phosphatidyl-L-serine (1-18:0, 2-18:1) [endoplasmic reticulum membrane] => phosphatidyl-L-serine (1-18:0, 2-18:1) [Golgi membrane]
   Genes: NEO1 [YIL048W]

9528. phosphatidyl-L-serine (1-18:0, 2-18:1) transport, ER membrane-Golgi membrane
   phosphatidyl-L-serine (1-18:0, 2-18:1) [Golgi membrane] => phosphatidyl-L-serine (1-18:0, 2-18:1) [endoplasmic reticulum membrane]
   Genes: NEO1 [YIL048W]

9529. phosphatidyl-L-serine (1-18:0, 2-18:1) transport, ER membrane-Golgi membrane
   phosphatidyl-L-serine (1-18:0, 2-18:1) [endoplasmic reticulum membrane] => phosphatidyl-L-serine (1-18:0, 2-18:1) [Golgi membrane]
   Genes: DNF3 [YMR162C]

9530. phosphatidyl-L-serine (1-18:0, 2-18:1) transport, ER membrane-Golgi membrane
   phosphatidyl-L-serine (1-18:0, 2-18:1) [Golgi membrane] => phosphatidyl-L-serine (1-18:0, 2-18:1) [endoplasmic reticulum membrane]
   Genes: DNF3 [YMR162C]

9531. phosphatidyl-L-serine (1-18:0, 2-18:1) transport, ER membrane-vacuolar membrane
   phosphatidyl-L-serine (1-18:0, 2-18:1) [endoplasmic reticulum membrane] <=> phosphatidyl-L-serine (1-18:0, 2-18:1) [vacuolar membrane]

9532. phosphatidyl-L-serine (1-18:0, 2-18:1) transport, ER membrane-cell envelope
   phosphatidyl-L-serine (1-18:0, 2-18:1) [endoplasmic reticulum membrane] => phosphatidyl-L-serine (1-18:0, 2-18:1) [cell envelope]
   Genes: NEO1 [YIL048W]

9533. phosphatidyl-L-serine (1-18:0, 2-18:1) transport, ER membrane-cell envelope
   phosphatidyl-L-serine (1-18:0, 2-18:1) [cell envelope] => phosphatidyl-L-serine (1-18:0, 2-18:1) [endoplasmic reticulum membrane]
   Genes: NEO1 [YIL048W]

9534. phosphatidyl-L-serine (1-18:0, 2-18:1) [endoplasmic reticulum membrane] SLIME rxn
   phosphatidyl-L-serine (1-18:0, 2-18:1) [endoplasmic reticulum membrane] => 0.284483 C18:0 chain [cytoplasm] + 0.282467 C18:1 chain [cytoplasm] + 0.790072 phosphatidyl-L-serine backbone [endoplasmic reticulum membrane]

9535. phosphatidyl-L-serine (1-18:1, 2-18:1) transport, ER membrane-Golgi membrane
   phosphatidyl-L-serine (1-18:1, 2-18:1) [endoplasmic reticulum membrane] => phosphatidyl-L-serine (1-18:1, 2-18:1) [Golgi membrane]
   Genes: NEO1 [YIL048W]

9536. phosphatidyl-L-serine (1-18:1, 2-18:1) transport, ER membrane-Golgi membrane
   phosphatidyl-L-serine (1-18:1, 2-18:1) [Golgi membrane] => phosphatidyl-L-serine (1-18:1, 2-18:1) [endoplasmic reticulum membrane]
   Genes: NEO1 [YIL048W]

9537. phosphatidyl-L-serine (1-18:1, 2-18:1) transport, ER membrane-Golgi membrane
   phosphatidyl-L-serine (1-18:1, 2-18:1) [endoplasmic reticulum membrane] => phosphatidyl-L-serine (1-18:1, 2-18:1) [Golgi membrane]
   Genes: DNF3 [YMR162C]

9538. phosphatidyl-L-serine (1-18:1, 2-18:1) transport, ER membrane-Golgi membrane
   phosphatidyl-L-serine (1-18:1, 2-18:1) [Golgi membrane] => phosphatidyl-L-serine (1-18:1, 2-18:1) [endoplasmic reticulum membrane]
   Genes: DNF3 [YMR162C]

9539. phosphatidyl-L-serine (1-18:1, 2-18:1) transport, ER membrane-vacuolar membrane
   phosphatidyl-L-serine (1-18:1, 2-18:1) [endoplasmic reticulum membrane] <=> phosphatidyl-L-serine (1-18:1, 2-18:1) [vacuolar membrane]

9540. phosphatidyl-L-serine (1-18:1, 2-18:1) transport, ER membrane-cell envelope
   phosphatidyl-L-serine (1-18:1, 2-18:1) [endoplasmic reticulum membrane] => phosphatidyl-L-serine (1-18:1, 2-18:1) [cell envelope]
   Genes: NEO1 [YIL048W]

9541. phosphatidyl-L-serine (1-18:1, 2-18:1) transport, ER membrane-cell envelope
   phosphatidyl-L-serine (1-18:1, 2-18:1) [cell envelope] => phosphatidyl-L-serine (1-18:1, 2-18:1) [endoplasmic reticulum membrane]
   Genes: NEO1 [YIL048W]

9542. phosphatidyl-L-serine (1-18:1, 2-18:1) [endoplasmic reticulum membrane] SLIME rxn
   phosphatidyl-L-serine (1-18:1, 2-18:1) [endoplasmic reticulum membrane] => 0.564934 C18:1 chain [cytoplasm] + 0.788056 phosphatidyl-L-serine backbone [endoplasmic reticulum membrane]

9543. Probable ATP-dependent permease
   cholesterol [endoplasmic reticulum] => cholesterol [endoplasmic reticulum membrane]
   Genes: ADP1 [YCR011C]

9544. Probable ATP-dependent permease
   cholesterol [endoplasmic reticulum membrane] => cholesterol [endoplasmic reticulum]
   Genes: ADP1 [YCR011C]

9545. Manganese-transporting ATPase 1 (EC 3.6.3.-)
   H2O [cytoplasm] + ATP [cytoplasm] + Mn(2+) [cytoplasm] => H+ [cytoplasm] + phosphate [cytoplasm] + ADP [cytoplasm] + Mn(2+) [endoplasmic reticulum]
   Genes: SPF1 [YEL031W]

9546. Manganese-transporting ATPase 1 (EC 3.6.3.-)
   H+ [cytoplasm] + phosphate [cytoplasm] + ADP [cytoplasm] + Mn(2+) [endoplasmic reticulum] => H2O [cytoplasm] + ATP [cytoplasm] + Mn(2+) [cytoplasm]
   Genes: SPF1 [YEL031W]

9547. Mn(2+) transport
   H+ [cytoplasm] + Mn(2+) [cytoplasm] => H+ [extracellular] + Mn(2+) [extracellular]
   Genes: HIP1 [YGR191W]

9548. Mn(2+) transport
   H+ [extracellular] + Mn(2+) [extracellular] => H+ [cytoplasm] + Mn(2+) [cytoplasm]
   Genes: HIP1 [YGR191W]

9549. Zinc transporter YKE4
   Zn(2+) [cytoplasm] => Zn(2+) [endoplasmic reticulum]
   Genes: YKE4 [YIL023C]

9550. Zinc transporter YKE4
   Zn(2+) [endoplasmic reticulum] => Zn(2+) [cytoplasm]
   Genes: YKE4 [YIL023C]

9551. Zn(2+) transport
   H+ [cytoplasm] + Zn(2+) [cytoplasm] => H+ [extracellular] + Zn(2+) [extracellular]
   Genes: ZRT1 [YGL255W]

9552. Zn(2+) transport
   H+ [extracellular] + Zn(2+) [extracellular] => H+ [cytoplasm] + Zn(2+) [cytoplasm]
   Genes: ZRT1 [YGL255W]

9553. Zn(2+) transport
   H+ [cytoplasm] + Zn(2+) [cytoplasm] => H+ [extracellular] + Zn(2+) [extracellular]
   Genes: ZRT2 [YLR130C]

9554. Zn(2+) transport
   H+ [extracellular] + Zn(2+) [extracellular] => H+ [cytoplasm] + Zn(2+) [cytoplasm]
   Genes: ZRT2 [YLR130C]

9555. Zinc transporter YKE4
   Zn(2+) [mitochondrion] => Zn(2+) [vacuole]
   Genes: ZRC1 [YMR243C]

9556. Zinc transporter YKE4
   Zn(2+) [vacuole] => Zn(2+) [mitochondrion]
   Genes: ZRC1 [YMR243C]

9557. Zinc transporter YKE4
   Zn(2+) [mitochondrion] => Zn(2+) [vacuole]
   Genes: COT1 [YOR316C]

9558. Zinc transporter YKE4
   Zn(2+) [vacuole] => Zn(2+) [mitochondrion]
   Genes: COT1 [YOR316C]

9559. Broad-range acid phosphatase DET1 (EC 3.1.3.-) (Decreased ergosterol transport protein 1)
   H2O [cytoplasm] + ATP [cytoplasm] + sterols [extracellular] => H+ [cytoplasm] + phosphate [cytoplasm] + ADP [cytoplasm] + sterols [cytoplasm]
   Genes: DET1 [YDR051C]

9560. Broad-range acid phosphatase DET1 (EC 3.1.3.-) (Decreased ergosterol transport protein 1)
   H+ [cytoplasm] + phosphate [cytoplasm] + ADP [cytoplasm] + sterols [cytoplasm] => H2O [cytoplasm] + ATP [cytoplasm] + sterols [extracellular]
   Genes: DET1 [YDR051C]

9561. Broad-range acid phosphatase DET1 (EC 3.1.3.-) (Decreased ergosterol transport protein 1)
   H2O [cytoplasm] + ATP [cytoplasm] + sterols [extracellular] => H+ [cytoplasm] + phosphate [cytoplasm] + ADP [cytoplasm] + sterols [cytoplasm]
   Genes: YOL075C

9562. Broad-range acid phosphatase DET1 (EC 3.1.3.-) (Decreased ergosterol transport protein 1)
   H+ [cytoplasm] + phosphate [cytoplasm] + ADP [cytoplasm] + sterols [cytoplasm] => H2O [cytoplasm] + ATP [cytoplasm] + sterols [extracellular]
   Genes: YOL075C

9563. Calcium-transporting ATPase 2 (EC 3.6.3.8) (Vacuolar Ca(2+)-ATPase)
   H2O [vacuole] + Ca(2+) [cytoplasm] + ATP [vacuole] => H+ [vacuole] + phosphate [vacuole] + Ca(2+) [vacuole] + ADP [vacuole]
   Genes: PMC1 [YGL006W]

9564. Calcium-transporting ATPase 2 (EC 3.6.3.8) (Golgi Ca(2+)-ATPase)
   H2O [Golgi] + Ca(2+) [cytoplasm] + ATP [Golgi] => H+ [Golgi] + phosphate [Golgi] + Ca(2+) [Golgi] + ADP [Golgi]
   Genes: PMR1 [YGL167C]

9565. Magnesium transporter MRS2, mitochondrial (RNA-splicing protein MRS2)
   Mg(2+) [cytoplasm] => Mg(2+) [mitochondrion]
   Genes: MRS2 [YOR334W]

9566. Magnesium transporter MRS2, mitochondrial (RNA-splicing protein MRS2)
   Mg(2+) [mitochondrion] => Mg(2+) [cytoplasm]
   Genes: MRS2 [YOR334W]

9567. Magnesium transporter MRS2, mitochondrial (RNA-splicing protein MRS2)
   Mg(2+) [cytoplasm] => Mg(2+) [mitochondrion]
   Genes: MFM1 [YPL060W]

9568. Magnesium transporter MRS2, mitochondrial (RNA-splicing protein MRS2)
   Mg(2+) [mitochondrion] => Mg(2+) [cytoplasm]
   Genes: MFM1 [YPL060W]

9569. Mg(2+) transport
   H+ [cytoplasm] + Mg(2+) [cytoplasm] => H+ [extracellular] + Mg(2+) [extracellular]
   Genes: HIP1 [YGR191W]

9570. Mg(2+) transport
   H+ [extracellular] + Mg(2+) [extracellular] => H+ [cytoplasm] + Mg(2+) [cytoplasm]
   Genes: HIP1 [YGR191W]

9571. Mg(2+) transport
   H+ [cytoplasm] + Mg(2+) [cytoplasm] => H+ [extracellular] + Mg(2+) [extracellular]
   Genes: ALR1 [YOL130W]

9572. Mg(2+) transport
   H+ [extracellular] + Mg(2+) [extracellular] => H+ [cytoplasm] + Mg(2+) [cytoplasm]
   Genes: ALR1 [YOL130W]

9573. Copper-transporting ATPase (EC 3.6.3.54) (Cu(2+)-ATPase)
   H2O [cytoplasm] + ATP [cytoplasm] + Cu2(+) [cytoplasm] => H+ [cytoplasm] + phosphate [cytoplasm] + ADP [cytoplasm] + Cu2(+) [Golgi]
   Genes: CCC2 [YDR270W]

9574. Iron-sulfur clusters transporter ATM1, mitochondrial
   H2O [mitochondrion] + ATP [mitochondrion] + porphyrin [mitochondrion] => H+ [mitochondrion] + phosphate [mitochondrion] + ADP [mitochondrion] + porphyrin [cytoplasm]
   Genes: ATM1 [YMR301C]

9575. Iron-sulfur clusters transporter ATM1, mitochondrial
   H+ [mitochondrion] + phosphate [mitochondrion] + ADP [mitochondrion] + porphyrin [cytoplasm] => H2O [mitochondrion] + ATP [mitochondrion] + porphyrin [mitochondrion]
   Genes: ATM1 [YMR301C]

9576. Gly-Met transport via proton symport
   H+ [extracellular] + Gly-Met [extracellular] => H+ [cytoplasm] + Gly-Met [cytoplasm]
   Genes: DAL5 [YJR152W]

9577. Gly-Met transport via proton symport
   H+ [cytoplasm] + Gly-Met [cytoplasm] => H+ [extracellular] + Gly-Met [extracellular]
   Genes: DAL5 [YJR152W]

9578. Gly-Met transport via proton symport
   H+ [extracellular] + Gly-Met [extracellular] => H+ [cytoplasm] + Gly-Met [cytoplasm]
   Genes: PTR2 [YKR093W]

9579. Gly-Met transport via proton symport
   H+ [cytoplasm] + Gly-Met [cytoplasm] => H+ [extracellular] + Gly-Met [extracellular]
   Genes: PTR2 [YKR093W]

9580. Gly-Met transport via proton symport
   H+ [cytoplasm] + Gly-Met [cytoplasm] <=> H+ [vacuole] + Gly-Met [vacuole]

9581. ala-L-asp-L transport via proton symport
   H+ [extracellular] + Ala-Asp [extracellular] => H+ [cytoplasm] + Ala-Asp [cytoplasm]
   Genes: DAL5 [YJR152W]

9582. ala-L-asp-L transport via proton symport
   H+ [cytoplasm] + Ala-Asp [cytoplasm] => H+ [extracellular] + Ala-Asp [extracellular]
   Genes: DAL5 [YJR152W]

9583. ala-L-asp-L transport via proton symport
   H+ [extracellular] + Ala-Asp [extracellular] => H+ [cytoplasm] + Ala-Asp [cytoplasm]
   Genes: PTR2 [YKR093W]

9584. ala-L-asp-L transport via proton symport
   H+ [cytoplasm] + Ala-Asp [cytoplasm] => H+ [extracellular] + Ala-Asp [extracellular]
   Genes: PTR2 [YKR093W]

9585. ala-L-asp-L transport via proton symport
   H+ [cytoplasm] + Ala-Asp [cytoplasm] <=> H+ [vacuole] + Ala-Asp [vacuole]

9586. D-tagatose uptake via diffusion
   D-tagatose [extracellular] => D-tagatose [cytoplasm]
   Genes: HXT8 [YJL214W]

9587. D-tagatose uptake via diffusion
   D-tagatose [cytoplasm] => D-tagatose [extracellular]
   Genes: HXT8 [YJL214W]

9588. D-tagatose uptake via diffusion
   D-tagatose [extracellular] => D-tagatose [cytoplasm]
   Genes: HXT9 [YJL219W]

9589. D-tagatose uptake via diffusion
   D-tagatose [cytoplasm] => D-tagatose [extracellular]
   Genes: HXT9 [YJL219W]

9590. D-tagatose uptake via diffusion
   D-tagatose [extracellular] => D-tagatose [cytoplasm]
   Genes: HXT16 [YJR158W]

9591. D-tagatose uptake via diffusion
   D-tagatose [cytoplasm] => D-tagatose [extracellular]
   Genes: HXT16 [YJR158W]

9592. D-tagatose uptake via diffusion
   D-tagatose [extracellular] => D-tagatose [cytoplasm]
   Genes: HXT2 [YMR011W]

9593. D-tagatose uptake via diffusion
   D-tagatose [cytoplasm] => D-tagatose [extracellular]
   Genes: HXT2 [YMR011W]

9594. D-tagatose uptake via diffusion
   D-tagatose [extracellular] => D-tagatose [cytoplasm]
   Genes: HXT17 [YNR072W]

9595. D-tagatose uptake via diffusion
   D-tagatose [cytoplasm] => D-tagatose [extracellular]
   Genes: HXT17 [YNR072W]

9596. D-tagatose uptake via diffusion
   D-tagatose [extracellular] => D-tagatose [cytoplasm]
   Genes: HXT11 [YOL156W]

9597. D-tagatose uptake via diffusion
   D-tagatose [cytoplasm] => D-tagatose [extracellular]
   Genes: HXT11 [YOL156W]

9598. D-tagatose uptake via diffusion
   D-tagatose [extracellular] => D-tagatose [cytoplasm]
   Genes: HXT15 [YDL245C]

9599. D-tagatose uptake via diffusion
   D-tagatose [cytoplasm] => D-tagatose [extracellular]
   Genes: HXT15 [YDL245C]

9600. D-tagatose uptake via diffusion
   D-tagatose [extracellular] => D-tagatose [cytoplasm]
   Genes: HXT7 [YDR342C]

9601. D-tagatose uptake via diffusion
   D-tagatose [cytoplasm] => D-tagatose [extracellular]
   Genes: HXT7 [YDR342C]

9602. D-tagatose uptake via diffusion
   D-tagatose [extracellular] => D-tagatose [cytoplasm]
   Genes: HXT6 [YDR343C]

9603. D-tagatose uptake via diffusion
   D-tagatose [cytoplasm] => D-tagatose [extracellular]
   Genes: HXT6 [YDR343C]

9604. D-tagatose uptake via diffusion
   D-tagatose [extracellular] => D-tagatose [cytoplasm]
   Genes: HXT3 [YDR345C]

9605. D-tagatose uptake via diffusion
   D-tagatose [cytoplasm] => D-tagatose [extracellular]
   Genes: HXT3 [YDR345C]

9606. D-tagatose uptake via diffusion
   D-tagatose [extracellular] => D-tagatose [cytoplasm]
   Genes: HXT13 [YEL069C]

9607. D-tagatose uptake via diffusion
   D-tagatose [cytoplasm] => D-tagatose [extracellular]
   Genes: HXT13 [YEL069C]

9608. D-tagatose uptake via diffusion
   D-tagatose [extracellular] => D-tagatose [cytoplasm]
   Genes: HXT10 [YFL011W]

9609. D-tagatose uptake via diffusion
   D-tagatose [cytoplasm] => D-tagatose [extracellular]
   Genes: HXT10 [YFL011W]

9610. D-tagatose uptake via diffusion
   D-tagatose [extracellular] => D-tagatose [cytoplasm]
   Genes: HXT4 [YHR092C]

9611. D-tagatose uptake via diffusion
   D-tagatose [cytoplasm] => D-tagatose [extracellular]
   Genes: HXT4 [YHR092C]

9612. D-tagatose uptake via diffusion
   D-tagatose [extracellular] => D-tagatose [cytoplasm]
   Genes: HXT1 [YHR094C]

9613. D-tagatose uptake via diffusion
   D-tagatose [cytoplasm] => D-tagatose [extracellular]
   Genes: HXT1 [YHR094C]

9614. D-tagatose uptake via diffusion
   D-tagatose [extracellular] => D-tagatose [cytoplasm]
   Genes: HXT5 [YHR096C]

9615. D-tagatose uptake via diffusion
   D-tagatose [cytoplasm] => D-tagatose [extracellular]
   Genes: HXT5 [YHR096C]

9616. Ala-Gln transport via proton symport
   H+ [extracellular] + Ala-Gln [extracellular] => H+ [cytoplasm] + Ala-Gln [cytoplasm]
   Genes: DAL5 [YJR152W]

9617. Ala-Gln transport via proton symport
   H+ [cytoplasm] + Ala-Gln [cytoplasm] => H+ [extracellular] + Ala-Gln [extracellular]
   Genes: DAL5 [YJR152W]

9618. Ala-Gln transport via proton symport
   H+ [extracellular] + Ala-Gln [extracellular] => H+ [cytoplasm] + Ala-Gln [cytoplasm]
   Genes: PTR2 [YKR093W]

9619. Ala-Gln transport via proton symport
   H+ [cytoplasm] + Ala-Gln [cytoplasm] => H+ [extracellular] + Ala-Gln [extracellular]
   Genes: PTR2 [YKR093W]

9620. Ala-Gln transport via proton symport
   H+ [cytoplasm] + Ala-Gln [cytoplasm] <=> H+ [vacuole] + Ala-Gln [vacuole]

9621. L-alanyl-L-glutamate transport in via proton symport
   H+ [cytoplasm] + Ala-Glu [cytoplasm] <=> H+ [vacuole] + Ala-Glu [vacuole]

9622. Ala-Thr transport via proton symport
   H+ [cytoplasm] + Ala-Thr [cytoplasm] <=> H+ [vacuole] + Ala-Thr [vacuole]

9623. Ala-Thr transport via proton symport (extracellular to cytosol)
   H+ [extracellular] + Ala-Thr [extracellular] => H+ [cytoplasm] + Ala-Thr [cytoplasm]
   Genes: DAL5 [YJR152W]

9624. Ala-Thr transport via proton symport (extracellular to cytosol)
   H+ [cytoplasm] + Ala-Thr [cytoplasm] => H+ [extracellular] + Ala-Thr [extracellular]
   Genes: DAL5 [YJR152W]

9625. Ala-Thr transport via proton symport (extracellular to cytosol)
   H+ [extracellular] + Ala-Thr [extracellular] => H+ [cytoplasm] + Ala-Thr [cytoplasm]
   Genes: PTR2 [YKR093W]

9626. Ala-Thr transport via proton symport (extracellular to cytosol)
   H+ [cytoplasm] + Ala-Thr [cytoplasm] => H+ [extracellular] + Ala-Thr [extracellular]
   Genes: PTR2 [YKR093W]

9627. Gly-Asn transport via proton symport (extracellular to cytosol)
   H+ [extracellular] + Gly-Asn [extracellular] => H+ [cytoplasm] + Gly-Asn [cytoplasm]
   Genes: DAL5 [YJR152W]

9628. Gly-Asn transport via proton symport (extracellular to cytosol)
   H+ [cytoplasm] + Gly-Asn [cytoplasm] => H+ [extracellular] + Gly-Asn [extracellular]
   Genes: DAL5 [YJR152W]

9629. Gly-Asn transport via proton symport (extracellular to cytosol)
   H+ [extracellular] + Gly-Asn [extracellular] => H+ [cytoplasm] + Gly-Asn [cytoplasm]
   Genes: PTR2 [YKR093W]

9630. Gly-Asn transport via proton symport (extracellular to cytosol)
   H+ [cytoplasm] + Gly-Asn [cytoplasm] => H+ [extracellular] + Gly-Asn [extracellular]
   Genes: PTR2 [YKR093W]

9631. Gly-Asn transport via proton symport
   H+ [cytoplasm] + Gly-Asn [cytoplasm] <=> H+ [vacuole] + Gly-Asn [vacuole]

9632. L-alanyl-L-glutamate transport in via proton symport
   H+ [extracellular] + Ala-Glu [extracellular] => H+ [cytoplasm] + Ala-Glu [cytoplasm]
   Genes: DAL5 [YJR152W]

9633. L-alanyl-L-glutamate transport in via proton symport
   H+ [cytoplasm] + Ala-Glu [cytoplasm] => H+ [extracellular] + Ala-Glu [extracellular]
   Genes: DAL5 [YJR152W]

9634. L-alanyl-L-glutamate transport in via proton symport
   H+ [extracellular] + Ala-Glu [extracellular] => H+ [cytoplasm] + Ala-Glu [cytoplasm]
   Genes: PTR2 [YKR093W]

9635. L-alanyl-L-glutamate transport in via proton symport
   H+ [cytoplasm] + Ala-Glu [cytoplasm] => H+ [extracellular] + Ala-Glu [extracellular]
   Genes: PTR2 [YKR093W]

9636. Gly-Gln transport via proton symport
   H+ [extracellular] + Gly-Gln [extracellular] => H+ [cytoplasm] + Gly-Gln [cytoplasm]
   Genes: DAL5 [YJR152W]

9637. Gly-Gln transport via proton symport
   H+ [cytoplasm] + Gly-Gln [cytoplasm] => H+ [extracellular] + Gly-Gln [extracellular]
   Genes: DAL5 [YJR152W]

9638. Gly-Gln transport via proton symport
   H+ [extracellular] + Gly-Gln [extracellular] => H+ [cytoplasm] + Gly-Gln [cytoplasm]
   Genes: PTR2 [YKR093W]

9639. Gly-Gln transport via proton symport
   H+ [cytoplasm] + Gly-Gln [cytoplasm] => H+ [extracellular] + Gly-Gln [extracellular]
   Genes: PTR2 [YKR093W]

9640. Gly-Gln transport via proton symport
   H+ [cytoplasm] + Gly-Gln [cytoplasm] <=> H+ [vacuole] + Gly-Gln [vacuole]

9641. Ala-His transport via proton symport
   H+ [extracellular] + Ala-His [extracellular] => H+ [cytoplasm] + Ala-His [cytoplasm]
   Genes: DAL5 [YJR152W]

9642. Ala-His transport via proton symport
   H+ [cytoplasm] + Ala-His [cytoplasm] => H+ [extracellular] + Ala-His [extracellular]
   Genes: DAL5 [YJR152W]

9643. Ala-His transport via proton symport
   H+ [extracellular] + Ala-His [extracellular] => H+ [cytoplasm] + Ala-His [cytoplasm]
   Genes: PTR2 [YKR093W]

9644. Ala-His transport via proton symport
   H+ [cytoplasm] + Ala-His [cytoplasm] => H+ [extracellular] + Ala-His [extracellular]
   Genes: PTR2 [YKR093W]

9645. Ala-His transport via proton symport
   H+ [cytoplasm] + Ala-His [cytoplasm] <=> H+ [vacuole] + Ala-His [vacuole]

9646. Gly-Glu transport via proton symport (extracellular to cytosol)
   H+ [extracellular] + Gly-Glu [extracellular] => H+ [cytoplasm] + Gly-Glu [cytoplasm]
   Genes: DAL5 [YJR152W]

9647. Gly-Glu transport via proton symport (extracellular to cytosol)
   H+ [cytoplasm] + Gly-Glu [cytoplasm] => H+ [extracellular] + Gly-Glu [extracellular]
   Genes: DAL5 [YJR152W]

9648. Gly-Glu transport via proton symport (extracellular to cytosol)
   H+ [extracellular] + Gly-Glu [extracellular] => H+ [cytoplasm] + Gly-Glu [cytoplasm]
   Genes: PTR2 [YKR093W]

9649. Gly-Glu transport via proton symport (extracellular to cytosol)
   H+ [cytoplasm] + Gly-Glu [cytoplasm] => H+ [extracellular] + Gly-Glu [extracellular]
   Genes: PTR2 [YKR093W]

9650. Gly-Glu transport via proton symport (cytosol to vacuole)
   H+ [cytoplasm] + Gly-Glu [cytoplasm] <=> H+ [vacuole] + Gly-Glu [vacuole]

9651. Met-Ala transport via proton symport (extracellular to cytosol)
   H+ [extracellular] + Met-Ala [extracellular] => H+ [cytoplasm] + Met-Ala [cytoplasm]
   Genes: DAL5 [YJR152W]

9652. Met-Ala transport via proton symport (extracellular to cytosol)
   H+ [cytoplasm] + Met-Ala [cytoplasm] => H+ [extracellular] + Met-Ala [extracellular]
   Genes: DAL5 [YJR152W]

9653. Met-Ala transport via proton symport (extracellular to cytosol)
   H+ [extracellular] + Met-Ala [extracellular] => H+ [cytoplasm] + Met-Ala [cytoplasm]
   Genes: PTR2 [YKR093W]

9654. Met-Ala transport via proton symport (extracellular to cytosol)
   H+ [cytoplasm] + Met-Ala [cytoplasm] => H+ [extracellular] + Met-Ala [extracellular]
   Genes: PTR2 [YKR093W]

9655. Met-Ala transport via proton symport (cytosol to vacuole)
   H+ [cytoplasm] + Met-Ala [cytoplasm] <=> H+ [vacuole] + Met-Ala [vacuole]

9656. O-Phosphoryl-Ethanolamine transport in via proton symport
   H+ [extracellular] + O-phosphoethanolamine [extracellular] => H+ [cytoplasm] + O-phosphoethanolamine [cytoplasm]
   Genes: DNF2 [YDR093W]

9657. O-Phosphoryl-Ethanolamine transport in via proton symport
   H+ [cytoplasm] + O-phosphoethanolamine [cytoplasm] => H+ [extracellular] + O-phosphoethanolamine [extracellular]
   Genes: DNF2 [YDR093W]

9658. O-phosphoethanolamine transport
   H+ [cytoplasm] + O-phosphoethanolamine [cytoplasm] <=> H+ [endoplasmic reticulum] + O-phosphoethanolamine [endoplasmic reticulum]

9659. O-phosphoethanolamine transporting out er
   O-phosphoethanolamine [endoplasmic reticulum] => O-phosphoethanolamine [cytoplasm]

9660. 2-deoxy-D-ribose transport
   2-deoxy-D-ribose [extracellular] => 2-deoxy-D-ribose [cytoplasm]
   Genes: HXT7 [YDR342C]

9661. 2-deoxy-D-ribose transport
   2-deoxy-D-ribose [cytoplasm] => 2-deoxy-D-ribose [extracellular]
   Genes: HXT7 [YDR342C]

9662. 2-deoxy-D-ribose transport
   2-deoxy-D-ribose [extracellular] => 2-deoxy-D-ribose [cytoplasm]
   Genes: HXT4 [YHR092C]

9663. 2-deoxy-D-ribose transport
   2-deoxy-D-ribose [cytoplasm] => 2-deoxy-D-ribose [extracellular]
   Genes: HXT4 [YHR092C]

9664. L-Citrulline transport in via proton symport
   H+ [extracellular] + L-citrulline [extracellular] => H+ [cytoplasm] + L-citrulline [cytoplasm]
   Genes: GAP1 [YKR039W]

9665. L-Citrulline transport in via proton symport
   H+ [cytoplasm] + L-citrulline [cytoplasm] => H+ [extracellular] + L-citrulline [extracellular]
   Genes: GAP1 [YKR039W]

9666. Ala-Leu transport via proton symport (extracellular to cytosol)
   H+ [extracellular] + Ala-Leu [extracellular] => H+ [cytoplasm] + Ala-Leu [cytoplasm]
   Genes: DAL5 [YJR152W]

9667. Ala-Leu transport via proton symport (extracellular to cytosol)
   H+ [cytoplasm] + Ala-Leu [cytoplasm] => H+ [extracellular] + Ala-Leu [extracellular]
   Genes: DAL5 [YJR152W]

9668. Ala-Leu transport via proton symport (extracellular to cytosol)
   H+ [extracellular] + Ala-Leu [extracellular] => H+ [cytoplasm] + Ala-Leu [cytoplasm]
   Genes: PTR2 [YKR093W]

9669. Ala-Leu transport via proton symport (extracellular to cytosol)
   H+ [cytoplasm] + Ala-Leu [cytoplasm] => H+ [extracellular] + Ala-Leu [extracellular]
   Genes: PTR2 [YKR093W]

9670. Ala-Leu transport via proton symport (cytosol to vacuole)
   H+ [cytoplasm] + Ala-Leu [cytoplasm] <=> H+ [vacuole] + Ala-Leu [vacuole]

9671. L-alanylglycine transport via proton antiport
   H+ [extracellular] + Ala-Gly [extracellular] => H+ [cytoplasm] + Ala-Gly [cytoplasm]
   Genes: DAL5 [YJR152W]

9672. L-alanylglycine transport via proton antiport
   H+ [cytoplasm] + Ala-Gly [cytoplasm] => H+ [extracellular] + Ala-Gly [extracellular]
   Genes: DAL5 [YJR152W]

9673. L-alanylglycine transport via proton antiport
   H+ [extracellular] + Ala-Gly [extracellular] => H+ [cytoplasm] + Ala-Gly [cytoplasm]
   Genes: PTR2 [YKR093W]

9674. L-alanylglycine transport via proton antiport
   H+ [cytoplasm] + Ala-Gly [cytoplasm] => H+ [extracellular] + Ala-Gly [extracellular]
   Genes: PTR2 [YKR093W]

9675. L-alanylglycine transport via proton antiport
   H+ [cytoplasm] + Ala-Gly [cytoplasm] <=> H+ [vacuole] + Ala-Gly [vacuole]

9676. Acetoacetate transport via diffusion
   acetoacetate [extracellular] => acetoacetate [cytoplasm]
   Genes: AQR1 [YNL065W]

9677. Acetoacetate transport via diffusion
   acetoacetate [cytoplasm] => acetoacetate [extracellular]
   Genes: AQR1 [YNL065W]

9678. Ca(2+) transport
   H+ [extracellular] + Ca(2+) [extracellular] => H+ [cytoplasm] + Ca(2+) [cytoplasm]
   Genes: SMF1 [YOL122C]

9679. Ca(2+) transport
   H+ [cytoplasm] + Ca(2+) [cytoplasm] => H+ [extracellular] + Ca(2+) [extracellular]
   Genes: SMF1 [YOL122C]

9680. Cu2(+) transport
   H+ [extracellular] + Cu2(+) [extracellular] => H+ [cytoplasm] + Cu2(+) [cytoplasm]
   Genes: SMF1 [YOL122C]

9681. Cu2(+) transport
   H+ [cytoplasm] + Cu2(+) [cytoplasm] => H+ [extracellular] + Cu2(+) [extracellular]
   Genes: SMF1 [YOL122C]

9682. SAM transporting into nucleus
   S-adenosyl-L-homocysteine [cytoplasm] => S-adenosyl-L-homocysteine [nucleus]

9683. SAM transporting from nucleus
   S-adenosyl-L-homocysteine [nucleus] => S-adenosyl-L-homocysteine [cytoplasm]

9684. CTP transporting into nucleus
   CTP [cytoplasm] => CTP [nucleus]

9685. CTP transporting from nucleus
   CTP [nucleus] => CTP [cytoplasm]

9686. UTP transporting into nucleus
   UTP [cytoplasm] => UTP [nucleus]

9687. UTP transporting from nucleus
   UTP [nucleus] => UTP [cytoplasm]

9688. M5-DLO FLippase
   Mannose(5)GlucoseNAc(2)-PP-dolichol [cytoplasm] => Mannose(5)GlucoseNAc(2)-PP-dolichol [endoplasmic reticulum]
   Genes: RFT1 [YBL020W]

9689. M5-DLO FLippase
   Mannose(5)GlucoseNAc(2)-PP-dolichol [endoplasmic reticulum] => Mannose(5)GlucoseNAc(2)-PP-dolichol [cytoplasm]
   Genes: RFT1 [YBL020W]

9690. r_0646_complex_formation
   YER019W_folding [cell envelope] => r_0646_complex [cytoplasm]

9691. r_0647_complex_formation
   YER019W_folding [cell envelope] => r_0647_complex [cytoplasm]

9692. r_0648_complex_formation
   YER019W_folding [cell envelope] => r_0648_complex [cytoplasm]

9693. r_0649_complex_formation
   YER019W_folding [cell envelope] => r_0649_complex [cytoplasm]

9694. r_0650_complex_formation
   YER019W_folding [cell envelope] => r_0650_complex [cytoplasm]

9695. r_0651_complex_formation
   YER019W_folding [cell envelope] => r_0651_complex [cytoplasm]

9696. r_0652_complex_formation
   YER019W_folding [cell envelope] => r_0652_complex [cytoplasm]

9697. r_0653_complex_formation
   YER019W_folding [cell envelope] => r_0653_complex [cytoplasm]

9698. r_0654_complex_formation
   YER019W_folding [cell envelope] => r_0654_complex [cytoplasm]

9699. r_0655_complex_formation
   YER019W_folding [cell envelope] => r_0655_complex [cytoplasm]

9700. r_2398_1_complex_formation
   YCR048W_folding [endoplasmic reticulum membrane] => r_2398_1_complex [cytoplasm]

9701. r_2399_1_complex_formation
   YCR048W_folding [endoplasmic reticulum membrane] => r_2399_1_complex [cytoplasm]

9702. r_2418_complex_formation
   YOR245C_folding [endoplasmic reticulum membrane] => r_2418_complex [cytoplasm]

9703. r_2419_complex_formation
   YOR245C_folding [endoplasmic reticulum membrane] => r_2419_complex [cytoplasm]

9704. r_2420_complex_formation
   YOR245C_folding [endoplasmic reticulum membrane] => r_2420_complex [cytoplasm]

9705. r_2421_complex_formation
   YOR245C_folding [endoplasmic reticulum membrane] => r_2421_complex [cytoplasm]

9706. r_2422_complex_formation
   YOR245C_folding [endoplasmic reticulum membrane] => r_2422_complex [cytoplasm]

9707. r_2423_complex_formation
   YOR245C_folding [endoplasmic reticulum membrane] => r_2423_complex [cytoplasm]

9708. r_2424_complex_formation
   YOR245C_folding [endoplasmic reticulum membrane] => r_2424_complex [cytoplasm]

9709. r_2425_complex_formation
   YOR245C_folding [endoplasmic reticulum membrane] => r_2425_complex [cytoplasm]

9710. r_2426_complex_formation
   YOR245C_folding [endoplasmic reticulum membrane] => r_2426_complex [cytoplasm]

9711. r_2427_complex_formation
   YOR245C_folding [endoplasmic reticulum membrane] => r_2427_complex [cytoplasm]

9712. r_2428_complex_formation
   YOR245C_folding [endoplasmic reticulum membrane] => r_2428_complex [cytoplasm]

9713. r_2429_complex_formation
   YOR245C_folding [endoplasmic reticulum membrane] => r_2429_complex [cytoplasm]

9714. r_2430_complex_formation
   YOR245C_folding [endoplasmic reticulum membrane] => r_2430_complex [cytoplasm]

9715. r_2431_complex_formation
   YOR245C_folding [endoplasmic reticulum membrane] => r_2431_complex [cytoplasm]

9716. r_3478_complex_formation
   YDR367W_folding [Golgi membrane] + YKL004W_folding [Golgi] => r_3478_complex [cytoplasm]

9717. r_3479_complex_formation
   YDR367W_folding [Golgi membrane] + YKL004W_folding [Golgi] => r_3479_complex [cytoplasm]

9718. r_3480_complex_formation
   YDR367W_folding [Golgi membrane] + YKL004W_folding [Golgi] => r_3480_complex [cytoplasm]

9719. r_3481_complex_formation
   YDR367W_folding [Golgi membrane] + YKL004W_folding [Golgi] => r_3481_complex [cytoplasm]

9720. r_3482_complex_formation
   YDR367W_folding [Golgi membrane] + YKL004W_folding [Golgi] => r_3482_complex [cytoplasm]

9721. r_3483_complex_formation
   YDR367W_folding [Golgi membrane] + YKL004W_folding [Golgi] => r_3483_complex [cytoplasm]

9722. r_3484_complex_formation
   YDR367W_folding [Golgi membrane] + YKL004W_folding [Golgi] => r_3484_complex [cytoplasm]

9723. r_3485_complex_formation
   YDR367W_folding [Golgi membrane] + YKL004W_folding [Golgi] => r_3485_complex [cytoplasm]

9724. r_3486_complex_formation
   YDR367W_folding [Golgi membrane] + YKL004W_folding [Golgi] => r_3486_complex [cytoplasm]

9725. r_3487_complex_formation
   YDR367W_folding [Golgi membrane] + YKL004W_folding [Golgi] => r_3487_complex [cytoplasm]

9726. r_3488_complex_formation
   YDR367W_folding [Golgi membrane] + YKL004W_folding [Golgi] => r_3488_complex [cytoplasm]

9727. r_3489_complex_formation
   YDR367W_folding [Golgi membrane] + YKL004W_folding [Golgi] => r_3489_complex [cytoplasm]

9728. r_3490_complex_formation
   YDR367W_folding [Golgi membrane] + YKL004W_folding [Golgi] => r_3490_complex [cytoplasm]

9729. r_3491_complex_formation
   YDR367W_folding [Golgi membrane] + YKL004W_folding [Golgi] => r_3491_complex [cytoplasm]

9730. r_3492_complex_formation
   YDR367W_folding [Golgi membrane] + YKL004W_folding [Golgi] => r_3492_complex [cytoplasm]

9731. r_3493_complex_formation
   YDR367W_folding [Golgi membrane] + YKL004W_folding [Golgi] => r_3493_complex [cytoplasm]

9732. r_3494_complex_formation
   YDR367W_folding [Golgi membrane] + YKL004W_folding [Golgi] => r_3494_complex [cytoplasm]

9733. r_3495_complex_formation
   YDR367W_folding [Golgi membrane] + YKL004W_folding [Golgi] => r_3495_complex [cytoplasm]

9734. r_3496_complex_formation
   YDR367W_folding [Golgi membrane] + YKL004W_folding [Golgi] => r_3496_complex [cytoplasm]

9735. r_3497_complex_formation
   YDR367W_folding [Golgi membrane] + YKL004W_folding [Golgi] => r_3497_complex [cytoplasm]

9736. r_3498_complex_formation
   YDR367W_folding [Golgi membrane] + YKL004W_folding [Golgi] => r_3498_complex [cytoplasm]

9737. r_3499_complex_formation
   YDR367W_folding [Golgi membrane] + YKL004W_folding [Golgi] => r_3499_complex [cytoplasm]

9738. r_3500_complex_formation
   YDR367W_folding [Golgi membrane] + YKL004W_folding [Golgi] => r_3500_complex [cytoplasm]

9739. r_3501_complex_formation
   YDR367W_folding [Golgi membrane] + YKL004W_folding [Golgi] => r_3501_complex [cytoplasm]

9740. r_3502_complex_formation
   YDR367W_folding [Golgi membrane] + YKL004W_folding [Golgi] => r_3502_complex [cytoplasm]

9741. r_3503_complex_formation
   YDR367W_folding [Golgi membrane] + YKL004W_folding [Golgi] => r_3503_complex [cytoplasm]

9742. r_3504_complex_formation
   YDR367W_folding [Golgi membrane] + YKL004W_folding [Golgi] => r_3504_complex [cytoplasm]

9743. r_3505_complex_formation
   YDR367W_folding [Golgi membrane] + YKL004W_folding [Golgi] => r_3505_complex [cytoplasm]

9744. r_3506_complex_formation
   YDR367W_folding [Golgi membrane] + YKL004W_folding [Golgi] => r_3506_complex [cytoplasm]

9745. r_3507_complex_formation
   YDR367W_folding [Golgi membrane] + YKL004W_folding [Golgi] => r_3507_complex [cytoplasm]

Subsystem: Transport